MetaCyc:L-proline biosynthesis III (from L-ornithine) in an organism or community that the file does not name
Subsystem of Model Exported from COBRA Toolbox (emilpaulitz/PCM), a genome-scale metabolic model of an organism or community that the file does not name. It holds 4 reactions.

1. L-ornithine:2-oxo-acid aminotransferase (R00667), EC 2.6.1.13
   alpha-Ketoglutarate, 2-Oxoglutarate + L-Ornithine + H+, proton + 0.448197 prot_standard => Glutamate + L-glutamic  (chloroplast)
   Note: Evidence and GPR from Uniprot or BRENDA

2. L-ornithine:2-oxo-acid aminotransferase (reversible) (R00667_REV), EC 2.6.1.13
   Glutamate + L-glutamic + 0.448197 prot_standard => alpha-Ketoglutarate, 2-Oxoglutarate + L-Ornithine + H+, proton  (chloroplast)
   Note: Evidence and GPR from Uniprot or BRENDA

3. (spontaneous) (reversible) (R03314_REV)
   H2O, water + H+, proton + (S)-1-pyrroline-5-carboxylate => L-glutamic  (chloroplast)

4. (spontaneous) (R03314)
   L-glutamic => H2O, water + H+, proton + (S)-1-pyrroline-5-carboxylate  (chloroplast)